CP020100 (sDiegoMart/coralme): Pentose phosphate pathway
Organism: an organism or community that the file does not name
10 reactions and 9 genes.
The model file names no subsystems; reactions are grouped by the subsystem or pathway that their identifiers have in BiGG, VMH, KEGG or MetaCyc, so a group may be only a fragment of its pathway.

1. Glucose 6 phosphate isomerase (G6PI), EC 5.1.3.15, 5.3.1.9
   D-Glucose 6-phosphate <-> Beta D glucose 6 phosphate  (cytosol)
   Genes: G_PA14_62620

2. Beta-D-Glucose-6-phosphate NADP+ 1-oxoreductase (G6PBDH), EC 1.1.1.363, 1.1.1.49
   NADP+ + Beta D glucose 6 phosphate -> H+ + NADPH + 6-phospho-D-glucono-1,5-lactone  (cytosol)
   Genes: G_PA14_71800

3. 6-phosphogluconolactonase (PGL), EC 3.1.1.31
   H2O + 6-phospho-D-glucono-1,5-lactone -> H+ + 6-Phospho-D-gluconate  (cytosol)
   Genes: G_PA14_23080

4. 6-phosphogluconate dehydratase (EDD), EC 4.2.1.12
   6-Phospho-D-gluconate -> H2O + 2-Dehydro-3-deoxy-D-gluconate 6-phosphate  (cytosol)
   Genes: G_PA14_22910

5. 2-dehydro-3-deoxy-phosphogluconate aldolase (EDA), EC 4.1.2.14, 4.1.2.55, 4.1.3.42
   2-Dehydro-3-deoxy-D-gluconate 6-phosphate -> Pyruvate + Glyceraldehyde 3-phosphate  (cytosol)
   Genes: G_PA14_23090

6. Transaldolase (TALA), EC 2.2.1.2
   Glyceraldehyde 3-phosphate + Sedoheptulose 7-phosphate <-> D-Fructose 6-phosphate + D-Erythrose 4-phosphate  (cytosol)
   Genes: G_PA14_27960

7. Transketolase (TKT2), EC 2.2.1.1
   D-Erythrose 4-phosphate + D-Xylulose 5-phosphate <-> D-Fructose 6-phosphate + Glyceraldehyde 3-phosphate  (cytosol)
   Genes: G_PA14_07130

8. Transketolase (TKT1), EC 2.2.1.1
   Alpha-D-Ribose 5-phosphate + D-Xylulose 5-phosphate <-> Glyceraldehyde 3-phosphate + Sedoheptulose 7-phosphate  (cytosol)
   Genes: G_PA14_07130

9. Ribose-5-phosphate isomerase (RPI), EC 5.3.1.6
   Alpha-D-Ribose 5-phosphate <-> D-Ribulose 5-phosphate  (cytosol)
   Genes: G_PA14_04310

10. Ribulose 5-phosphate 3-epimerase (RPE), EC 5.1.3.1
   D-Ribulose 5-phosphate <-> D-Xylulose 5-phosphate  (cytosol)
   Genes: G_PA14_07910

Genes: G_PA14_23090, G_PA14_22910, G_PA14_71800, G_PA14_62620, G_PA14_23080, G_PA14_07910, G_PA14_04310, G_PA14_27960, G_PA14_07130